One subsystem of Lactobacillus coryniformis subsp. coryniformis KCTC 3167 = DSM 20001 (Tjmoutinho/Lactobacillus), a genome-scale metabolic model of Loigolactobacillus coryniformis subsp. coryniformis KCTC 3167 = DSM 20001: 10 reactions and 15 genes.
The model file names no subsystems; reactions are grouped by the subsystem or pathway that their identifiers have in BiGG, VMH, KEGG or MetaCyc, so a group may be only a fragment of its pathway.

1. D-sorbitol-6-phosphate:NAD 2-oxidoreductase, EC 1.1.1.140
   NAD + Sorbitol 6-phosphate ⇌ NADH + H+ + D-fructose-6-phosphate  (cytosol)
   Genes: 913848_._6_._peg_._2610 or 913848_._6_._peg_._2610

2. ATP:6-deoxy-L-galactose 1-phosphotransferase, EC 2.7.1.52
   ATP + L-Fucose ⇌ ADP + H+ + L-Fucose 1-phosphate  (cytosol)
   Genes: 913848_._6_._peg_._1579

3. ATP:D-fructose 1-phosphotransferase, EC 2.7.1.3
   ATP + D-Fructose ⇌ ADP + H+ + D-fructose-1-phosphate  (cytosol)
   Genes: 913848_._6_._peg_._2642

4. ATP:D-fructose-1-phosphate 6-phosphotransferase, EC 2.7.1.56
   ATP + D-fructose-1-phosphate ⇌ ADP + H+ + D-fructose-1,6-bisphosphate  (cytosol)
   Genes: 913848_._6_._peg_._1579 or 913848_._6_._peg_._16

5. D-Fructose 1-phosphate D-glyceraldehyde-3-phosphate-lyase, EC 4.1.2.13
   D-fructose-1-phosphate ⇌ Glycerone-phosphate + D-Glyceraldehyde  (cytosol)
   Genes: 913848_._6_._peg_._888

6. L-Rhamnulose-1-phosphate lactaldehyde-lyase, EC 4.1.2.19
   L-Rhamnulose 1-phosphate ⇌ Glycerone-phosphate + L-Lactaldehyde  (cytosol)
   Genes: (913848_._6_._peg_._1331 or 913848_._6_._peg_._274) or (913848_._6_._peg_._1999 or 913848_._6_._peg_._433)

7. ATP:D-glyceraldehyde 3-phosphotransferase, EC 2.7.1.28
   ATP + D-Glyceraldehyde ⇌ ADP + H+ + Glyceraldehyde3-phosphate  (cytosol)
   Genes: 913848_._6_._peg_._2325

8. L-Rhamnose ketol-isomerase, EC 5.3.1.14
   L-Rhamnose ⇌ L-Rhamnulose  (cytosol)
   Genes: (913848_._6_._peg_._1332 or 913848_._6_._peg_._275) or (913848_._6_._peg_._1332 or 913848_._6_._peg_._275)

9. ATP:L-rhamnulose 1-phosphotransferase, EC 2.7.1.5
   ATP + L-Rhamnulose ⇌ ADP + H+ + L-Rhamnulose 1-phosphate  (cytosol)
   Genes: 913848_._6_._peg_._1334 or 913848_._6_._peg_._277

10. D-Mannose 6-phosphate 1,6-phosphomutase, EC 5.4.2.8
   D-mannose-6-phosphate ⇌ D-Mannose1-phosphate  (cytosol)
   Genes: 913848_._6_._peg_._2558

Genes: 913848_._6_._peg_._2325, 913848_._6_._peg_._1579, 913848_._6_._peg_._16, 913848_._6_._peg_._1334, 913848_._6_._peg_._277, 913848_._6_._peg_._2610, 913848_._6_._peg_._2642, 913848_._6_._peg_._888, 913848_._6_._peg_._1332, 913848_._6_._peg_._275, 913848_._6_._peg_._1331, 913848_._6_._peg_._274, 913848_._6_._peg_._1999, 913848_._6_._peg_._433, 913848_._6_._peg_._2558

Subsystem: Fructose and mannose metabolism